One subsystem of Path2Models BMID000000140304, a genome-scale metabolic model of Granulibacter bethesdensis (strain ATCC BAA-1260 / CGDNIH1): 5 reactions and 9 genes.
The model assigns no subsystems; reactions are grouped by the KEGG pathway of their KEGG reaction, so a group may be only a fragment of its pathway. Arrows are two-way because the pipeline did not curate directions.

1. Urea amidohydrolase, EC 3.5.1.5
   2 H(+) + urea + H2O ⇌ CO(2) + 2 NH4(+)  (intracellular)
   Genes: GbCGDNIH1_2162 or GbCGDNIH1_2163 or GbCGDNIH1_2164 or MetaCyc_GHON_2212_MONOMER or MetaCyc_GHON_2213_MONOMER or MetaCyc_GHON_2214_MONOMER

2. urea-1-carboxylate amidohydrolase, EC 3.5.1.54
   3 H(+) + urea-1-carboxylate + H2O ⇌ 2 CO(2) + 2 NH4(+)  (intracellular)
   Genes: GbCGDNIH1_1744 or MetaCyc_GHON_1785_MONOMER

3. R06970, EC 3.5.4.-
   H(+) + H2O + Cyromazine ⇌ NH4(+) + N-cyclopropylammeline  (intracellular)
   Genes: GbCGDNIH1_0457

4. R06971, EC 3.5.4.-
   H(+) + H2O + N-cyclopropylammeline ⇌ NH4(+) + N-cyclopropylammelide  (intracellular)
   Genes: GbCGDNIH1_0457

5. R06972, EC 3.5.4.-
   H(+) + H2O + N-cyclopropylammelide ⇌ cyanuric acid + cyclopropylamine  (intracellular)
   Genes: GbCGDNIH1_0457

Genes: GbCGDNIH1_2162, GbCGDNIH1_2163, GbCGDNIH1_2164, MetaCyc_GHON_2212_MONOMER, MetaCyc_GHON_2213_MONOMER, MetaCyc_GHON_2214_MONOMER, GbCGDNIH1_1744, MetaCyc_GHON_1785_MONOMER, GbCGDNIH1_0457

Subsystem: Atrazine degradation